Valine, leucine, and isoleucine metabolism in Mycobacterium icosiumassiliensis 8WA6
Subsystem of EMBL GEMs Mycobacterium icosiumassiliensis 8WA6, a genome-scale metabolic model of Mycobacterium icosiumassiliensis 8WA6. It holds 16 reactions and 20 genes.
The model file names no subsystems; reactions are grouped by the subsystem or pathway that their identifiers have in BiGG, VMH, KEGG or MetaCyc, so a group may be only a fragment of its pathway.

- H2O + (S)-3-Hydroxyisobutyryl-CoA → CoA + H+ + 3-Hydroxy-2-methylpropanoate in the cytosol. 3-hydroxyisobutyryl-CoA hydrolase (EC 3.1.2.4), encoded by WP_067976880.1.
- H+ + 2 Pyruvate → (S)-2-Acetolactate + CO2 in the cytosol. Acetolactate synthase (EC 2.2.1.6), encoded by WP_067967024.1 or (WP_067971292.1 and WP_067971294.1) or (WP_067971294.1 and WP_067974224.1).
- O2 + 2 Isobutyryl-CoA → 2 H2O + 2 2-Methylprop-2-enoyl-CoA in the cytosol. Acyl CoA dehydrogenase  isobutyryl CoA (EC 1.3.99.2), encoded by WP_067973184.1 or WP_067974761.1.
- (R)-2,3-Dihydroxy-3-methylbutanoate → 3-Methyl-2-oxobutanoate + H2O in the cytosol. Dihydroxy-acid dehydratase (2,3-dihydroxy-3-methylbutanoate) (EC 4.2.1.9), encoded by WP_067975539.1 or WP_096867463.1.
- 3-Methyl-2-oxobutanoate + Acetyl-CoA + H2O → 3-Carboxy-3-hydroxy-4-methylpentanoate + CoA + H+ in the cytosol. 2-isopropylmalate synthase (EC 2.3.3.13), encoded by WP_067976632.1 or WP_078058559.1.
- 2-Isopropylmaleate + H2O ⇌ 3-Carboxy-3-hydroxy-4-methylpentanoate in the cytosol. 2-isopropylmalate hydratase (EC 4.2.1.33), encoded by WP_067969559.1 or (WP_067969557.1 and WP_067969559.1) or (WP_067971363.1 and WP_096867508.1).
- 2-Oxoglutarate + L-Valine ⇌ 3-Methyl-2-oxobutanoate + L-Glutamate in the cytosol. Valine transaminase (EC 2.6.1.6), encoded by WP_067974037.1.
- 2-Oxoglutarate + L-Isoleucine ⇌ (S)-3-Methyl-2-oxopentanoate + L-Glutamate in the cytosol. Isoleucine transaminase (EC 2.6.1.42), encoded by WP_067974037.1.
- 2-Oxoglutarate + L-Leucine ⇌ 4-Methyl-2-oxopentanoate + L-Glutamate in the cytosol. Leucine transaminase (EC 2.6.1.67), encoded by WP_067974037.1.
- 3-Carboxy-2-hydroxy-4-methylpentanoate + NAD+ → 3-Carboxy-4-methyl-2-oxopentanoate + H+ + NADH in the cytosol. 3-isopropylmalate dehydrogenase (EC 1.1.1.85), encoded by WP_067971303.1.
- 3-Carboxy-4-methyl-2-oxopentanoate + H+ → 4-Methyl-2-oxopentanoate + CO2 in the cytosol. 2-Oxo-4-methyl-3-carboxypentanoate decarboxylation (EC 1.1.1.85), spontaneous (no gene).
- 3-Carboxy-2-hydroxy-4-methylpentanoate ⇌ 2-Isopropylmaleate + H2O in the cytosol. 3-isopropylmalate dehydratase (EC 4.2.1.33), encoded by WP_067969559.1 or (WP_067969557.1 and WP_067969559.1) or (WP_067971363.1 and WP_096867508.1).
- L-Threonine → 2-Oxobutanoate + Ammonium in the cytosol. L-threonine deaminase (EC 4.3.1.19), encoded by WP_067969135.1 or WP_067973338.1.
- 2-Oxobutanoate + H+ + Pyruvate → (S)-2-Aceto-2-hydroxybutanoate + CO2 in the cytosol. 2-aceto-2-hydroxybutanoate synthase (EC 2.2.1.6), no gene assigned.
- (S)-2-Aceto-2-hydroxybutanoate + H+ + NADPH ⇌ (R)-2,3-Dihydroxy-3-methylpentanoate + NADP+ in the cytosol. Ketol-acid reductoisomerase (2-Acetolactate) (EC 1.1.1.86), encoded by WP_067971296.1.
- (R)-2,3-Dihydroxy-3-methylpentanoate → (S)-3-Methyl-2-oxopentanoate + H2O in the cytosol. Dihydroxy-acid dehydratase (2,3-dihydroxy-3-methylpentanoate) (EC 4.2.1.9), encoded by WP_067975539.1.

Genes: WP_067976880.1, WP_067967024.1, WP_067971292.1, WP_067971294.1, WP_067974224.1, WP_067973184.1, WP_067974761.1, WP_067975539.1, WP_096867463.1, WP_067974037.1, WP_067971303.1, WP_067969559.1, WP_067969557.1, WP_067971363.1, WP_096867508.1, WP_067976632.1, WP_078058559.1, WP_067971296.1, WP_067969135.1, WP_067973338.1